One subsystem of AGORA2 Enterococcus faecalis YI6 1, a genome-scale metabolic model of Enterococcus faecalis YI6 1, version 2.01: 11 reactions and 13 genes.

- N6-(1,2-Dicarboxyethyl)-AMP ⇌ AMP + Fumarate in the cytosol. adenylsuccinate lyase (EC 4.3.2.2), encoded by UMS_RS13755.
- (S)-2-[5-Amino-1-(5-phospho-D-ribosyl)imidazole-4-carboxamido]succinate ⇌ 5-Amino-1-(5-Phospho-D-ribosyl)imidazole-4-carboxamide + Fumarate in the cytosol. adenylosuccinate lyase (EC 4.3.2.2), encoded by UMS_RS13755.
- 10-Formyltetrahydrofolate + 5-Amino-1-(5-Phospho-D-ribosyl)imidazole-4-carboxamide ⇌ 5-Formamido-1-(5-phospho-D-ribosyl)imidazole-4-carboxamide + 5,6,7,8-Tetrahydrofolate in the cytosol. Phosphoribosylaminoimidazolecarboxamide Formyltransferase (EC 2.1.2.3), encoded by 1158667.3.1657_12.peg.
- H2O + IMP ⇌ 5-Formamido-1-(5-phospho-D-ribosyl)imidazole-4-carboxamide in the cytosol. IMP Cyclohydrolase (EC 2.1.2.3, 3.5.4.10), encoded by 1158667.3.1657_12.peg.
- L-glutamine + H2O + 5-Phospho-alpha-D-ribose 1-diphosphate → L-glutamate + Diphosphate + 5-Phospho-beta-D-ribosylamine in the cytosol. Glutamine Phosphoribosyldiphosphate Amidotransferase (EC 2.4.2.14), encoded by 1158667.3.1660.peg.
- ATP + Glycine + 5-Phospho-beta-D-ribosylamine → ADP + N1-(5-Phospho-D-ribosyl)glycinamide + H+ + phosphate in the cytosol. phosphoribosylglycinamide synthetase (EC 6.3.4.13), encoded by 1158667.3.1656.peg.
- 10-Formyltetrahydrofolate + N1-(5-Phospho-D-ribosyl)glycinamide → N2-Formyl-N1-(5-phospho-D-ribosyl)glycinamide + H+ + 5,6,7,8-Tetrahydrofolate in the cytosol. phosphoribosylglycinamide formyltransferase, irreversible (EC 2.1.2.2), encoded by 1158667.3.1658_3.peg.
- ATP + N2-Formyl-N1-(5-phospho-D-ribosyl)glycinamide + L-glutamine + H2O → ADP + 2-(Formamido)-N1-(5-phospho-D-ribosyl)acetamidine + L-glutamate + H+ + phosphate in the cytosol. Phosphoribosylformylglycinamidine Synthase (EC 6.3.5.3), encoded by 1158667.3.1661_5.peg or 1158667.3.1662_6.peg or 1158667.3.1663_7.peg.
- ATP + 2-(Formamido)-N1-(5-phospho-D-ribosyl)acetamidine → ADP + 5-amino-1-(5-phospho-D-ribosyl)imidazole + 2 H+ + phosphate in the cytosol. phosphoribosylaminoimidazole synthase (EC 6.3.3.1), encoded by 1158667.3.1659_8.peg.
- 5-amino-1-(5-phospho-D-ribosyl)imidazole + ATP + Bicarbonate → 5-amino-1-(5-phospho-D-ribosyl)imidazole-4-carboxylate + ADP + H+ + phosphate in the cytosol. Phosphoribosylaminoimidazole carboxylase (EC 4.1.1.21), encoded by 1158667.3.1665_9.peg or 1158667.3.1666_22.peg or 1158667.3.2021_15.peg.
- 5-amino-1-(5-phospho-D-ribosyl)imidazole-4-carboxylate + L-aspartate + ATP → (S)-2-[5-Amino-1-(5-phospho-D-ribosyl)imidazole-4-carboxamido]succinate + ADP + H+ + phosphate in the cytosol. phosphoribosylaminoimidazolesuccinocarboxamide synthase (EC 6.3.2.6), encoded by 1158667.3.1664_10.peg.

Genes: UMS_RS13755, 1158667.3.1657_12.peg, 1158667.3.1665_9.peg, 1158667.3.1666_22.peg, 1158667.3.2021_15.peg, 1158667.3.1658_3.peg, 1158667.3.1660.peg, 1158667.3.1656.peg, 1158667.3.1659_8.peg, 1158667.3.1664_10.peg, 1158667.3.1661_5.peg, 1158667.3.1662_6.peg, 1158667.3.1663_7.peg

Subsystem: Purine synthesis